AGORA2 Acinetobacter baumannii Naval 18: Heme synthesis
Organism: Acinetobacter baumannii Naval 18
9 reactions and 8 genes.

1. Ferrochelatase, Cytosol
   Fe2+ + Protoporphyrin => 2 proton + Protoheme  (cytosol)
   Genes: Acinetobacter_baumannii_Naval_18__.RAST.CDS.3598

2. Heme O synthase, EC 2.5.1.-
   Farnesyl diphosphate + Water + Protoheme => Heme O + Diphosphate  (cytosol)
   Genes: Acinetobacter_baumannii_Naval_18__.RAST.CDS.2466

3. glutamate-1-semialdehyde aminotransferase, EC 5.4.3.8
   L-Glutamate 1-semialdehyde <=> 5-Amino-4-oxopentanoate  (cytosol)
   Genes: Acinetobacter_baumannii_Naval_18__.RAST.CDS.2894

4. Porphobilinogen Synthase, EC 4.2.1.24
   2 5-Amino-4-oxopentanoate => 2 Water + proton + Porphobilinogen  (cytosol)
   Genes: Acinetobacter_baumannii_Naval_18__.RAST.CDS.348

5. Hydroxymethylbilane Synthase, EC 2.5.1.61, 4.3.1.8
   Water + 4 Porphobilinogen => Hydroxymethylbilane + 4 Ammonium  (cytosol)
   Genes: Acinetobacter_baumannii_Naval_18__.RAST.CDS.3480

6. Uroporphyrinogen-Iii Synthase, EC 4.2.1.75
   Hydroxymethylbilane => Water + Uroporphyrinogen III  (cytosol)
   Genes: Acinetobacter_baumannii_Naval_18__.RAST.CDS.3481

7. Uroporphyrinogen Decarboxylase (Uroporphyrinogen Iii), EC 4.1.1.37
   4 proton + Uroporphyrinogen III => 4 Carbon dioxide + Coproporphyrinogen III  (cytosol)
   Genes: Acinetobacter_baumannii_Naval_18__.RAST.CDS.2811

8. Coproporphyrinogen Oxidase (O2 Required), EC 1.3.3.3
   Coproporphyrinogen III + 2 proton + O2 => 2 Carbon dioxide + 2 Water + Protoporphyrinogen IX  (cytosol)
   Genes: Acinetobacter_baumannii_Naval_18__.RAST.CDS.1380

9. uroporphyrinogen decarboxylase (uroporphyrinogen I), EC 4.1.1.37
   UroporphyrinogenI + 4 proton => 4 Carbon dioxide + Coproporphyrinogen I  (cytosol)
   Genes: Acinetobacter_baumannii_Naval_18__.RAST.CDS.2811

Genes: Acinetobacter_baumannii_Naval_18__.RAST.CDS.1380, Acinetobacter_baumannii_Naval_18__.RAST.CDS.3598, Acinetobacter_baumannii_Naval_18__.RAST.CDS.2894, Acinetobacter_baumannii_Naval_18__.RAST.CDS.2466, Acinetobacter_baumannii_Naval_18__.RAST.CDS.3480, Acinetobacter_baumannii_Naval_18__.RAST.CDS.348, Acinetobacter_baumannii_Naval_18__.RAST.CDS.3481, Acinetobacter_baumannii_Naval_18__.RAST.CDS.2811